Glycerolipid metabolism - Limnohabitans sp. MORI2
KEGG pathway limm00561
Organism: Limnohabitans sp. MORI2 (Prokaryotes > Bacteria > Betaproteobacteria > Limnohabitans)
Projected from a reference pathway through KEGG orthologs, so not all of it need apply to this organism.
Only part of this genome's gene assignments is listed here.
Class: Metabolism > Lipid metabolism

## Reactions
Glycerol => sn-Glycerol 3-phosphate. ATP + Glycerol <=> ADP + sn-Glycerol 3-phosphate (R00847, EC 2.7.1.30). Catalysed by glycerol kinase: glpK (LMORI2_16220).
1,2-Diacyl-sn-glycerol => Phosphatidate. ATP + 1,2-Diacyl-sn-glycerol <=> ADP + Phosphatidate (R02240, EC 2.7.1.107). Catalysed by diacylglycerol kinase (ATP): dgkA (LMORI2_10290).
1,2-Diacyl-sn-glycerol => 1,2-Diacyl-3-alpha-D-glucosyl-sn-glycerol. UDP-glucose + 1,2-Diacyl-sn-glycerol <=> UDP + 1,2-Diacyl-3-alpha-D-glucosyl-sn-glycerol (R10850, EC 2.4.1.337). Catalysed by 1,2-diacylglycerol 3-alpha-glucosyltransferase/glucuronosyltransferase: LMORI2_10370.
Glycerol <=> D-Glyceraldehyde. Glycerol + NADP+ <=> D-Glyceraldehyde + NADPH + H+ (R01041, EC 1.1.1.2). Catalysed by alcohol dehydrogenase (NADP+): LMORI2_18930.
Acyl-[acyl-carrier protein] => Acyl phosphate. Acyl-[acyl-carrier protein] + Orthophosphate <=> Acyl phosphate + Acyl-carrier protein (R12240, EC 2.3.1.274). Catalysed by phosphate acyltransferase: plsX (LMORI2_19400).
